One subsystem of Path2Models BMID000000142704, a genome-scale metabolic model of Streptococcus suis (strain GZ1): 13 reactions and 14 genes.
The model assigns no subsystems; reactions are grouped by the KEGG pathway of their KEGG reaction, so a group may be only a fragment of its pathway. Arrows are two-way because the pipeline did not curate directions.

1. D-fructose-1,6-bisphosphate D-glyceraldehyde-3-phosphate-lyase (glycerone-phosphate-forming), EC 4.1.2.13
   D-fructofuranose 1,6-bisphosphate(4-) <=> D-glyceraldehyde 3-phosphate + glycerone phosphate  (intracellular)
   Genes: SSGZ1_0309
   KEGG R01068, R01070

2. D-glyceraldehyde-3-phosphate aldose-ketose-isomerase, EC 5.3.1.1
   glycerone phosphate <=> D-glyceraldehyde 3-phosphate  (intracellular)
   Genes: SSGZ1_0522
   KEGG R01015

3. D-Fructose 1-phosphate D-glyceraldehyde-3-phosphate-lyase, EC 4.1.2.13
   D-glyceraldehyde + glycerone phosphate <=> D-fructofuranose 1-phosphate(2-)  (intracellular)
   Genes: SSGZ1_0309
   KEGG R02568

4. Protein-N(pai)-phosphohistidine:sugar N(pai)-phosphotransferase, EC 2.7.1.69
   2 H(+) + Protein histidine + D-fructofuranose 1-phosphate(2-) <=> beta-D-fructofuranose + Protein N(pi)-phospho-L-histidine  (intracellular)
   Genes: SSGZ1_0805
   KEGG R03232

5. Protein-N(pai)-phosphohistidine:sugar N(pai)-phosphotransferase, EC 2.7.1.69
   2 H(+) + D-mannopyranose 6-phosphate(2-) + Protein histidine <=> D-mannopyranose + Protein N(pi)-phospho-L-histidine  (intracellular)
   Genes: SSGZ1_0400 or SSGZ1_0401 or SSGZ1_0402 or SSGZ1_0403 or SSGZ1_1603 or SSGZ1_1604 or SSGZ1_1605
   KEGG R02630

6. ATP:D-mannose 6-phosphotransferase, EC 2.7.1.1, 2.7.1.7
   H(+) + D-mannopyranose 6-phosphate(2-) + ADP <=> D-mannopyranose + ATP  (intracellular)
   Genes: SSGZ1_0400 or SSGZ1_0401 or SSGZ1_0402 or SSGZ1_0403 or SSGZ1_1603 or SSGZ1_1604 or SSGZ1_1605
   KEGG R01326

7. ATP:D-fructose 6-phosphotransferase, EC 2.7.1.1, 2.7.1.4
   H(+) + ADP + beta-D-fructofuranose 6-phosphate(2-) <=> beta-D-fructofuranose + ATP  (intracellular)
   Genes: SSGZ1_1637
   KEGG R00760, R00867

8. ATP:D-fructose 1-phosphotransferase, EC 2.7.1.3
   H(+) + ADP + D-fructofuranose 1-phosphate(2-) <=> beta-D-fructofuranose + ATP  (intracellular)
   Genes: SSGZ1_0805
   KEGG R00866

9. ATP:D-fructose-1-phosphate 6-phosphotransferase, EC 2.7.1.56
   H(+) + D-fructofuranose 1,6-bisphosphate(4-) + ADP <=> ATP + D-fructofuranose 1-phosphate(2-)  (intracellular)
   Genes: SSGZ1_0804
   KEGG R02071

10. ATP:D-fructose-6-phosphate 1-phosphotransferase, EC 2.7.1.11
   H(+) + D-fructofuranose 1,6-bisphosphate(4-) + ADP <=> ATP + beta-D-fructofuranose 6-phosphate(2-)  (intracellular)
   Genes: SSGZ1_0534
   KEGG R00756, R04779

11. D-mannose-6-phosphate aldose-ketose-isomerase, EC 5.3.1.8
   beta-D-fructofuranose 6-phosphate(2-) <=> D-mannopyranose 6-phosphate(2-)  (intracellular)
   Genes: SSGZ1_1438
   KEGG R00772, R01819

12. D-Fructose-1,6-bisphosphate 1-phosphohydrolase, EC 3.1.3.11
   H2O + D-fructofuranose 1,6-bisphosphate(4-) <=> beta-D-fructofuranose 6-phosphate(2-) + phosphate  (intracellular)
   Genes: SSGZ1_0534
   KEGG R00762, R04780

13. diphosphate:D-fructose-6-phosphate 1-phosphotransferase, EC 2.7.1.90
   H(+) + D-fructofuranose 1,6-bisphosphate(4-) + phosphate <=> diphosphate(3-) + beta-D-fructofuranose 6-phosphate(2-)  (intracellular)
   Genes: SSGZ1_0534
   KEGG R00764, R02073

Subsystem: Fructose and mannose metabolism